Organism: Homo sapiens
Category: Metabolite Pathway / Metabolic

## Steps
1. NADH + Dihydroxyacetone phosphate + Hydrogen Ion => NAD + Glycerol 3-phosphate; catalyst: Glycerol-3-phosphate dehydrogenase [NAD(+)], cytoplasmic (GPD1)
2. Oleoyl-CoA + Glycerol 3-phosphate => Coenzyme A + LPA(18:1(9Z)/0:0); catalyst: Glycerol-3-phosphate acyltransferase 1, mitochondrial (GPAM)
3. Tetracosanoyl-CoA + LPA(18:1(9Z)/0:0) => Coenzyme A + PA(18:1(9Z)/24:0); catalyst: 1-acyl-sn-glycerol-3-phosphate acyltransferase alpha (AGPAT1)
4. PA(18:1(9Z)/24:0) + Water => DG(18:1(9Z)/24:0/0:0) + Phosphate; catalyst: Phosphatidate phosphatase LPIN1 (LPIN1)
5. DG(18:1(9Z)/24:0/0:0) + Meadoyl-CoA => Coenzyme A + TG(18:1(9Z)/24:0/20:3(5Z,8Z,11Z)); catalyst: Diacylglycerol O-acyltransferase 1 (DGAT1)

## Linked pathways
Glycolysis via Dihydroxyacetone phosphate

## Proteins
Glycerol-3-phosphate acyltransferase 1, mitochondrial (GPAM, Q9HCL2); Glycerol-3-phosphate dehydrogenase [NAD(+)], cytoplasmic (GPD1, P21695); 1-acyl-sn-glycerol-3-phosphate acyltransferase alpha (AGPAT1, Q99943); Diacylglycerol O-acyltransferase 1 (DGAT1, O75907); Phosphatidate phosphatase LPIN1 (LPIN1, Q14693)

## Metabolites
Coenzyme A; DG(18:1(9Z)/24:0/0:0); Dihydroxyacetone phosphate; Glycerol 3-phosphate; Hydrogen Ion; LPA(18:1(9Z)/0:0); Meadoyl-CoA; NAD; NADH; Oleoyl-CoA; PA(18:1(9Z)/24:0); Phosphate; TG(18:1(9Z)/24:0/20:3(5Z,8Z,11Z)); Tetracosanoyl-CoA; Water

## Summary
A triglyceride (TG, triacylglycerol, TAG, or triacylglyceride) is an ester derived from glycerol and three fatty acids. Triglycerides are the main constituents of body fat in humans and other animals, as well as vegetable fat. They are also present in the blood to enable the bidirectional transference of adipose fat and blood glucose from the liver, and are a major component of human skin oils. (Wikipedia) De novo biosynthesis of triglycerides is also known as the phosphatidic acid pathway, and it is mainly associated with the liver and adipose tissue. All membrane-localized enzymes are coloured dark green in the image. First, dihydroxyacetone phosphate (or glycerone phosphate) from glycolysis is used by the cytosolic enzyme glycerol-3-phosphate dehydrogenase [NAD(+)] to synthesize sn-glycerol 3-phosphate. Second, the mitochondrial outer membrane enzyme glycerol-3-phosphate acyltransferase esterifies an acyl-group to the sn-1 position of sn-glycerol 3-phosphate to form 1-acyl-sn-glycerol 3-phosphate (lysophosphatidic acid or LPA). The next three steps are localized to the endoplasmic reticulum membrane. The enzyme 1-acyl-sn-glycerol-3-phosphate acyltransferase converts LPA into phosphatidic acid (1,2-diacyl-sn-glycerol 3-phosphate) by esterifying an acyl-group to the sn-2 position of the glycerol backbone. Next, magnesium-dependent phosphatidate phosphatase catalyzes the conversion of phosphatidic acid into diacylglycerol. Last, the enzyme diacylglycerol O-acyltransferase synthesizes triacylglycerol from diacylglycerol and a fatty acyl-CoA.

## References
PMID 18238778, PMID 21873652, PMID 16214399, PMID 8944226, PMID 24549054, PMID 7772607, PMID 14702039, PMID 17974005

Pathway: De Novo Triacylglycerol Biosynthesis TG(18:1(9Z)/24:0/20:3(5Z,8Z,11Z)) (SMP0022231, PW023106)